A KEGG organism pathway
Organism: Acinetobacter schindleri (Prokaryotes > Bacteria > other Gammaproteobacteria > Acinetobacter)
Projected from a reference pathway through KEGG orthologs, so not all of it need apply to this organism.
Only part of this genome's gene assignments is listed here.

Reaction sequence 1:
1. Benzoate => (1R,6S)-1,6-Dihydroxycyclohexa-2,4-diene-1-carboxylate. Benzoate + NADH + H+ + Oxygen <=> (1R,6S)-1,6-Dihydroxycyclohexa-2,4-diene-1-carboxylate + NAD+ (R05621, EC 1.14.12.10). Catalysed by benzoate/toluate 1,2-dioxygenase subunit alpha: benA (AsACE_CH01474); benzoate/toluate 1,2-dioxygenase subunit beta: benB (AsACE_CH01475); benzoate/toluate 1,2-dioxygenase reductase component: benC (AsACE_CH01476).
2. (1R,6S)-1,6-Dihydroxycyclohexa-2,4-diene-1-carboxylate => Catechol. (1R,6S)-1,6-Dihydroxycyclohexa-2,4-diene-1-carboxylate + NAD+ <=> Catechol + NADH + CO2 + H+ (R00813, EC 1.3.1.25). Catalysed by dihydroxycyclohexadiene carboxylate dehydrogenase: benD (AsACE_CH01477).
3. New starting compound: Toluate => cis-1,2-Dihydroxy-4-methylcyclohexa-3,5-diene-1-carboxylate. Toluate + Oxygen + NADH + H+ <=> cis-1,2-Dihydroxy-4-methylcyclohexa-3,5-diene-1-carboxylate + NAD+ (R05290, EC 1.14.12.-). Catalysed by benzoate/toluate 1,2-dioxygenase subunit alpha: benA; benzoate/toluate 1,2-dioxygenase subunit beta: benB; benzoate/toluate 1,2-dioxygenase reductase component: benC.
4. cis-1,2-Dihydroxy-4-methylcyclohexa-3,5-diene-1-carboxylate => 4-Methylcatechol. cis-1,2-Dihydroxy-4-methylcyclohexa-3,5-diene-1-carboxylate + NAD+ <=> 4-Methylcatechol + CO2 + NADH + H+ (R05292, EC 1.3.1.67). Catalysed by dihydroxycyclohexadiene carboxylate dehydrogenase: benD.
5. New starting compound: o-Toluate => 1,2-Dihydroxy-6-methylcyclohexa-3,5-dienecarboxylate. o-Toluate + Oxygen + NADH + H+ <=> 1,2-Dihydroxy-6-methylcyclohexa-3,5-dienecarboxylate + NAD+ (R05428, EC 1.14.12.-). Catalysed by benzoate/toluate 1,2-dioxygenase subunit alpha: benA; benzoate/toluate 1,2-dioxygenase subunit beta: benB; benzoate/toluate 1,2-dioxygenase reductase component: benC.
6. 1,2-Dihydroxy-6-methylcyclohexa-3,5-dienecarboxylate => 2,3-Dihydroxytoluene. 1,2-Dihydroxy-6-methylcyclohexa-3,5-dienecarboxylate + NAD+ <=> 2,3-Dihydroxytoluene + NADH + CO2 + H+ (R05314, EC 1.3.1.68). Catalysed by dihydroxycyclohexadiene carboxylate dehydrogenase: benD.
7. New starting compound: m-Methylbenzoate => 1,6-Dihydroxy-5-methylcyclohexa-2,4-dienecarboxylate. m-Methylbenzoate + NADH + Oxygen + H+ <=> 1,6-Dihydroxy-5-methylcyclohexa-2,4-dienecarboxylate + NAD+ (R05665, EC 1.14.12.-). Catalysed by benzoate/toluate 1,2-dioxygenase subunit alpha: benA; benzoate/toluate 1,2-dioxygenase subunit beta: benB; benzoate/toluate 1,2-dioxygenase reductase component: benC.
8. 1,6-Dihydroxy-5-methylcyclohexa-2,4-dienecarboxylate => 2,3-Dihydroxytoluene. 1,6-Dihydroxy-5-methylcyclohexa-2,4-dienecarboxylate + NAD+ <=> 2,3-Dihydroxytoluene + CO2 + NADH + H+ (R05309, EC 1.3.1.-). Catalysed by dihydroxycyclohexadiene carboxylate dehydrogenase: benD.

Reaction sequence 2:
1. Catechol => cis,cis-Muconate. Catechol + Oxygen <=> cis,cis-Muconate (R00817, EC 1.13.11.1). Catalysed by catechol 1,2-dioxygenase: catA (AsACE_CH01473).
2. cis,cis-Muconate <=> (S)-5-Oxo-2,5-dihydrofuran-2-acetate (R06989, EC 5.5.1.1). Catalysed by muconate cycloisomerase: catB (AsACE_CH01471).
3. (S)-5-Oxo-2,5-dihydrofuran-2-acetate <=> 2-Oxo-2,3-dihydrofuran-5-acetate (R06990, EC 5.3.3.4). Catalysed by muconolactone D-isomerase: catC (AsACE_CH01472).
4. 2-Oxo-2,3-dihydrofuran-5-acetate => 3-Oxoadipate. 2-Oxo-2,3-dihydrofuran-5-acetate + H2O <=> 3-Oxoadipate (R02991, EC 3.1.1.24). Catalysed by 3-oxoadipate enol-lactonase: pcaD (AsACE_CH01482).

Reaction sequence 3 (genes listed for only part of it):
1. trans-Cinnamate => cis-3-(3-Carboxyethenyl)-3,5-cyclohexadiene-1,2-diol. trans-Cinnamate + Oxygen + NADH + H+ <=> cis-3-(3-Carboxyethenyl)-3,5-cyclohexadiene-1,2-diol + NAD+ (R06783, EC 1.14.12.19). Catalysed by 3-phenylpropionate/trans-cinnamate dioxygenase ferredoxin reductase component: hcaD (AsACE_CH00363); 3-phenylpropionate/trans-cinnamate dioxygenase subunit alpha: hcaE (AsACE_CH00358); 3-phenylpropionate/trans-cinnamate dioxygenase subunit beta: hcaF (AsACE_CH00359); 3-phenylpropionate/trans-cinnamate dioxygenase ferredoxin component: hcaC (AsACE_CH00360).
2. cis-3-(3-Carboxyethenyl)-3,5-cyclohexadiene-1,2-diol => trans-2,3-Dihydroxycinnamate. cis-3-(3-Carboxyethenyl)-3,5-cyclohexadiene-1,2-diol + NAD+ <=> trans-2,3-Dihydroxycinnamate + NADH + H+ (R06785, EC 1.3.1.87). Catalysed by 2,3-dihydroxy-2,3-dihydrophenylpropionate dehydrogenase: hcaB (AsACE_CH00361).
3. From the substrate of step 1: trans-Cinnamate => trans-3-Hydroxycinnamate. Reaction R06781.
4. trans-3-Hydroxycinnamate => trans-2,3-Dihydroxycinnamate. Reaction R06787.
5. trans-2,3-Dihydroxycinnamate => 2-Hydroxy-6-ketononatrienedioate. trans-2,3-Dihydroxycinnamate + Oxygen <=> 2-Hydroxy-6-ketononatrienedioate (R06788, EC 1.13.11.16). Catalysed by 2,3-dihydroxyphenylpropionate 1,2-dioxygenase: mhpB (AsACE_CH00362).
6. 2-Hydroxy-6-ketononatrienedioate => 2-Hydroxy-2,4-pentadienoate. Reaction R06789.
7. 2-Hydroxy-2,4-pentadienoate => 4-Hydroxy-2-oxopentanoate. 2-Hydroxy-2,4-pentadienoate + H2O <=> 4-Hydroxy-2-oxopentanoate (R02601, EC 4.2.1.80). Catalysed by 2-keto-4-pentenoate hydratase: mhpD (AsACE_CH00350).
8. 4-Hydroxy-2-oxopentanoate => Acetaldehyde. Acetaldehyde + Pyruvate <=> 4-Hydroxy-2-oxopentanoate (R00750, EC 4.1.3.39). Catalysed by 4-hydroxy-2-oxovalerate/4-hydroxy-2-oxohexanoate aldolase: nahM (AsACE_CH00352).
9. Acetaldehyde => Acetyl-CoA. Reaction R00228.

Further reactions:
  2-Hydroxymuconate semialdehyde => 2-Hydroxy-2,4-pentadienoate. 2-Hydroxy-2,4-pentadienoate + Formate <=> 2-Hydroxymuconate semialdehyde + H2O (R02604, EC 3.7.1.9). Catalysed by 2-hydroxymuconate-semialdehyde hydrolase: AsACE_CH00356.
  2-Hydroxy-5-methyl-cis,cis-muconic semialdehyde => 2-Hydroxy-cis-hex-2,4-dienoate. 2-Hydroxy-5-methyl-cis,cis-muconic semialdehyde + H2O <=> Formate + 2-Hydroxy-cis-hex-2,4-dienoate (R05865, EC 3.7.1.9). Catalysed by 2-hydroxymuconate-semialdehyde hydrolase: AsACE_CH00356.
  4-Hydroxy-2-oxohexanoic acid => Pyruvate + Propanal. Propanal + Pyruvate <=> 4-Hydroxy-2-oxohexanoic acid (R05298, EC 4.1.3.43). Catalysed by 4-hydroxy-2-oxovalerate/4-hydroxy-2-oxohexanoate aldolase: nahM.
  4-Methylcatechol => 3-Methyl-cis,cis-hexadienedioate. 4-Methylcatechol + Oxygen <=> 3-Methyl-cis,cis-hexadienedioate (R05299, EC 1.13.11.1). Catalysed by catechol 1,2-dioxygenase: catA.
  3-Methyl-cis,cis-hexadienedioate <=> 3-Methylmuconolactone (R09229, EC 5.5.1.1). Catalysed by muconate cycloisomerase: catB.
  Toluate => cis-1,2-Dihydroxy-4-methylcyclohexa-3,5-diene-1-carboxylate. Toluate + Oxygen + NADPH + H+ <=> cis-1,2-Dihydroxy-4-methylcyclohexa-3,5-diene-1-carboxylate + NADP+ (R05291, EC 1.14.12.-). Catalysed by benzoate/toluate 1,2-dioxygenase subunit alpha: benA; benzoate/toluate 1,2-dioxygenase subunit beta: benB; benzoate/toluate 1,2-dioxygenase reductase component: benC.
  cis-1,2-Dihydroxy-4-methylcyclohexa-3,5-diene-1-carboxylate => 4-Methylcatechol. cis-1,2-Dihydroxy-4-methylcyclohexa-3,5-diene-1-carboxylate + NADP+ <=> 4-Methylcatechol + CO2 + NADPH + H+ (R05293, EC 1.3.1.67). Catalysed by dihydroxycyclohexadiene carboxylate dehydrogenase: benD.
  2-Carboxy-2,5-dihydro-5-oxofuran-2-acetate => 2-Oxo-2,3-dihydrofuran-5-acetate. 2-Carboxy-2,5-dihydro-5-oxofuran-2-acetate <=> 2-Oxo-2,3-dihydrofuran-5-acetate + CO2 (R03470, EC 4.1.1.44). Catalysed by 4-carboxymuconolactone decarboxylase: pcaC (AsACE_CH00972).
  Benzoate => (1R,6S)-1,6-Dihydroxycyclohexa-2,4-diene-1-carboxylate. Benzoate + NADPH + H+ + Oxygen <=> (1R,6S)-1,6-Dihydroxycyclohexa-2,4-diene-1-carboxylate + NADP+ (R05622, EC 1.14.12.10). Catalysed by benzoate/toluate 1,2-dioxygenase subunit alpha: benA; benzoate/toluate 1,2-dioxygenase subunit beta: benB; benzoate/toluate 1,2-dioxygenase reductase component: benC.
  2-Hydroxy-6-oxoocta-2,4,7-trienoate => Acrylic acid + 2-Hydroxy-2,4-pentadienoate. 2-Hydroxy-6-oxoocta-2,4,7-trienoate + H2O <=> 2-Hydroxy-2,4-pentadienoate + Acrylic acid (R05362, EC 3.7.1.9). Catalysed by 2-hydroxymuconate-semialdehyde hydrolase: AsACE_CH00356.
  3-(2,3-Dihydroxyphenyl)propanoate => 2-Hydroxy-6-oxonona-2,4-diene-1,9-dioate. 3-(2,3-Dihydroxyphenyl)propanoate + Oxygen <=> 2-Hydroxy-6-oxonona-2,4-diene-1,9-dioate (R04376, EC 1.13.11.16). Catalysed by 2,3-dihydroxyphenylpropionate 1,2-dioxygenase: mhpB.
  Phenylpropanoate => cis-3-(Carboxy-ethyl)-3,5-cyclo-hexadiene-1,2-diol. Phenylpropanoate + Oxygen + NADH + H+ <=> cis-3-(Carboxy-ethyl)-3,5-cyclo-hexadiene-1,2-diol + NAD+ (R06782, EC 1.14.12.19). Catalysed by 3-phenylpropionate/trans-cinnamate dioxygenase ferredoxin reductase component: hcaD; 3-phenylpropionate/trans-cinnamate dioxygenase subunit alpha: hcaE; 3-phenylpropionate/trans-cinnamate dioxygenase subunit beta: hcaF; 3-phenylpropionate/trans-cinnamate dioxygenase ferredoxin component: hcaC.
  cis-3-(Carboxy-ethyl)-3,5-cyclo-hexadiene-1,2-diol => 3-(2,3-Dihydroxyphenyl)propanoate. cis-3-(Carboxy-ethyl)-3,5-cyclo-hexadiene-1,2-diol + NAD+ <=> 3-(2,3-Dihydroxyphenyl)propanoate + NADH + H+ (R06784, EC 1.3.1.87). Catalysed by 2,3-dihydroxy-2,3-dihydrophenylpropionate dehydrogenase: hcaB.
  1-Hydroxymethylnaphthalene => 1-Naphthaldehyde. 1-Hydroxymethylnaphthalene + NAD+ <=> 1-Naphthaldehyde + NADH + H+ (R06917, EC 1.1.1.1). Catalysed by S-(hydroxymethyl)glutathione dehydrogenase / alcohol dehydrogenase: frmA-1 (AsACE_CH01515), frmA-2 (AsACE_p100121).
  (2-Naphthyl)methanol => 2-Naphthaldehyde. (2-Naphthyl)methanol + NAD+ <=> 2-Naphthaldehyde + NADH + H+ (R06927, EC 1.1.1.1). Catalysed by S-(hydroxymethyl)glutathione dehydrogenase / alcohol dehydrogenase: frmA-1, frmA-2.
  2-Fluorobenzoate => 6-Fluorocyclohexadiene-cis,cis-1,2-diol-1-carboxylate. 2-Fluorobenzoate + NADH + H+ + Oxygen <=> 6-Fluorocyclohexadiene-cis,cis-1,2-diol-1-carboxylate + NAD+ (R08101, EC 1.14.12.10). Catalysed by benzoate/toluate 1,2-dioxygenase subunit alpha: benA; benzoate/toluate 1,2-dioxygenase subunit beta: benB; benzoate/toluate 1,2-dioxygenase reductase component: benC.
  3-Fluorobenzoate => 5-Fluorocyclohexadiene-cis,cis-1,2-diol-1-carboxylate. 3-Fluorobenzoate + NADH + H+ + Oxygen <=> 5-Fluorocyclohexadiene-cis,cis-1,2-diol-1-carboxylate + NAD+ (R08109, EC 1.14.12.10). Catalysed by benzoate/toluate 1,2-dioxygenase subunit alpha: benA; benzoate/toluate 1,2-dioxygenase subunit beta: benB; benzoate/toluate 1,2-dioxygenase reductase component: benC.
  5-Fluorocyclohexadiene-cis,cis-1,2-diol-1-carboxylate => 4-Fluorocatechol. 5-Fluorocyclohexadiene-cis,cis-1,2-diol-1-carboxylate + NAD+ <=> 4-Fluorocatechol + NADH + CO2 + H+ (R08112, EC 1.3.1.25). Catalysed by dihydroxycyclohexadiene carboxylate dehydrogenase: benD.
  4-Fluorobenzoate => 4-Fluorocyclohexadiene-cis,cis-1,2-diol-1-carboxylate. 4-Fluorobenzoate + NADH + H+ + Oxygen <=> 4-Fluorocyclohexadiene-cis,cis-1,2-diol-1-carboxylate + NAD+ (R08110, EC 1.14.12.10). Catalysed by benzoate/toluate 1,2-dioxygenase subunit alpha: benA; benzoate/toluate 1,2-dioxygenase subunit beta: benB; benzoate/toluate 1,2-dioxygenase reductase component: benC.
  4-Fluorocyclohexadiene-cis,cis-1,2-diol-1-carboxylate => 4-Fluorocatechol. 4-Fluorocyclohexadiene-cis,cis-1,2-diol-1-carboxylate + NAD+ <=> 4-Fluorocatechol + NADH + CO2 + H+ (R08113, EC 1.3.1.25). Catalysed by dihydroxycyclohexadiene carboxylate dehydrogenase: benD.

This pathway is Degradation of aromatic compounds - Acinetobacter schindleri.
KEGG pathway asj01220
Class: Pathway map

Modules complete in this genome:
  Benzoate degradation, benzoate => catechol / methylbenzoate => methylcatechol (M00551)
  Catechol ortho-cleavage, catechol => 3-oxoadipate (M00568)
